D-Glutamine and D-glutamate metabolism in an organism or community that the file does not name
Subsystem of Pseudomonas_E_sp_S36_bc31_testmultiplegenomes (TheMEMOLab/SalmonMicrobialGenomeAtlas_SMGA), a genome-scale metabolic model of an organism or community that the file does not name. It holds 3 reactions and 3 genes.
The model file names no subsystems; reactions are grouped by the subsystem or pathway that their identifiers have in BiGG, VMH, KEGG or MetaCyc, so a group may be only a fragment of its pathway.

1. glutamate racemase (R_rxn00193), EC 5.1.1.3
   L-Glutamate <=> D-Glutamate  (cytosol)
   Genes: Pseudomonas_E_sp._S36_bc31__testmultiplegenomes.RAST.CDS.5239

2. UDP N acetylmuramoyl L alanine D glutamate ligaseADP forming (R_rxn02008), EC 6.3.2.9
   ATP + D-Glutamate + UDP-N-acetylmuramoyl-L-alanine => H+ + ADP + Phosphate + UDP-N-acetylmuramoyl-L-alanyl-D-glutamate  (cytosol)
   Genes: Pseudomonas_E_sp._S36_bc31__testmultiplegenomes.RAST.CDS.5311

3. UDP N acetylmuramate L alanine ligase ADP forming (R_rxn02286), EC 6.3.2.8
   ATP + L-Alanine + UDP-N-acetylmuramate => H+ + ADP + Phosphate + UDP-N-acetylmuramoyl-L-alanine  (cytosol)
   Genes: Pseudomonas_E_sp._S36_bc31__testmultiplegenomes.RAST.CDS.5314